AGORA2 Bacillus mycoides CER074: Pyrimidine catabolism
Organism: Bacillus mycoides CER074
21 reactions and 31 genes.

reaction | equation | compartment | EC | gene rule | PMID
2DOHMC5DPT: ATP:2-deoxy-5-hydroxymethylcytidine-5-diphosphate phosphotransferase | 2-Deoxy-5-hydroxymethylcytidine-5-diphosphate + ATP <=> 2-Deoxy-5-hydroxymethylcytidine-5-triphosphate + ADP | cytosol | - | WP_000415879.1 | -
CSND: Cytosine Deaminase | cytosine + Water + proton => Ammonium + uracil | cytosol | 3.5.4.1 | IEY_RS05300 | -
PYNP2r: Pyrimidine-Nucleoside Phosphorylase (Uracil) | hydrogenphosphate + Uridine <=> alpha-D-Ribose 1-phosphate + uracil | cytosol | 2.4.2.2, 2.4.2.3 | WP_002067030.1 or WP_002126836.1 or IEY_RS18160 or IEY_RS07285 | -
PYNP1r: pyrimidine nucleoside phosphorylase cytosine | cytosine + alpha-D-Ribose 1-phosphate <=> Cytidine + hydrogenphosphate | cytosol | 2.4.2.2 | WP_002126836.1 or WP_002067030.1 or IEY_RS07285 or IEY_RS18160 | -
CYTD: Cytidine Deaminase | Cytidine + Water + proton => Ammonium + Uridine | cytosol | 3.5.4.5 | (IEY_RS18155 or WP_000358532.1 or WP_002015184.1 or IEY_RS06200) or IEY_RS06790 | -
DCTPAH: dCTP aminohydrolase (dUMP-forming) | dCTP + 2 Water => dUMP + Ammonium + Diphosphate | cytosol | - | WP_000358532.1 or IEY_RS18155 or IEY_RS06200 or WP_002015184.1 | -
NTD1: 5-Nucleotidase (dUMP) | dUMP + Water => Deoxyuridine + hydrogenphosphate | cytosol | 3.1.3.5, 3.1.3.89 | IEY_RS07210 | -
DHORDnad: NAD dependent dihydoorotic acid dehydrogenase | (S)-dihydroorotate + Nicotinamide adenine dinucleotide => proton + Nicotinamide adenine dinucleotide - reduced + Orotate | cytosol | - | 1053199.3.1680_10.peg or 1053199.3.1681_11.peg | -
DHPM1: Dihydropyrimidinase (5, 6-Dihydrouracil) | 5,6-dihydrouracil + Water => N-carbamoyl-beta-alaninate + proton | cytosol | 3.5.2.2 | IEY_RS12405 or IEY_RS16560 or IEY_RS10745 or IEY_RS14700 or IEY_RS27055 | -
DUTPDP: DUTP Diphosphatase | dUTP + Water => dUMP + proton + Diphosphate | cytosol | 3.6.1.-, 3.6.1.23, 3.6.1.9 | WP_002127913.1 or IEY_RS14605 or WP_002126255.1 or WP_002127632.1 or IEY_RS20335 or IEY_RS25590 or WP_002124850.1 or IEY_RS23870 | -
MCSNAH1r: 5-Methylcytosine aminohydrolase | 5-Methylcytosine + Water + proton => Ammonium + Thymine | cytosol | 3.5.4.1 | IEY_RS05300 | -
r0330: 5, 6-Dihydrothymine:NAD+ Oxidoreductase | proton + Nicotinamide adenine dinucleotide - reduced + Thymine => 5,6-dihydrothymine + Nicotinamide adenine dinucleotide | cytosol | 1.3.1.1 | IEY_RS13125 or WP_002131144.1 | -
DHPM2: Dihydropyrimidinase (Dihydrothymine) | 5,6-dihydrothymine + Water => 3-Ureidoisobutyrate + proton | cytosol | 3.5.2.2 | IEY_RS10745 or IEY_RS12405 or IEY_RS16560 or IEY_RS14700 or IEY_RS27055 | -
NTD2: 5-Nucleotidase (UMP) | Water + UMP => hydrogenphosphate + Uridine | cytosol | 3.1.3.5 | IEY_RS07210 | -
NTD4: 5-Nucleotidase (CMP) | CMP + Water => Cytidine + hydrogenphosphate | cytosol | 3.1.3.5, 3.1.3.91 | IEY_RS07210 | -
NTD5: 5-Nucleotidase (dTMP) | dTMP + Water => hydrogenphosphate + Thymidine | cytosol | 3.1.3.35, 3.1.3.5, 3.1.3.89 | IEY_RS07210 | -
r0236: 5, 6-Dihydrouracil:NAD+ Oxidoreductase | 5,6-dihydrouracil + Nicotinamide adenine dinucleotide => proton + Nicotinamide adenine dinucleotide - reduced + uracil | cytosol | 1.3.1.1 | IEY_RS13125 or WP_002131144.1 | -
DCMPDAi: dCMP deaminase irreversible | dCMP + Water + proton => dUMP + Ammonium | cytosol | - | IEY_RS06075 | -
DCYTD: Deoxycytidine Deaminase | Deoxycytidine + Water + proton => Deoxyuridine + Ammonium | cytosol | 3.5.4.5 | (IEY_RS06200 or WP_002015184.1 or WP_000358532.1 or IEY_RS18155) or IEY_RS06790 | -
NTD3: 5-Nucleotidase (dCMP) | dCMP + Water => Deoxycytidine + hydrogenphosphate | cytosol | 3.1.3.5, 3.1.3.89 | IEY_RS07210 | -
r0377: ATP:Deoxycitidine 5-Phosphotransferase | ATP + Deoxycytidine => ADP + dCMP + proton | cytosol | 2.7.1.74 | WP_002009620.1 | -